Pyruvate metabolism in Salmonella paratyphi A (strain AKU_12601)
Subsystem of Path2Models BMID000000141324, a genome-scale metabolic model of Salmonella paratyphi A (strain AKU_12601). It holds 44 reactions and 96 genes.
The model assigns no subsystems; reactions are grouped by the KEGG pathway of their KEGG reaction, so a group may be only a fragment of its pathway. Arrows are two-way because the pipeline did not curate directions.

- CoA + acetoacetyl-CoA(4-) <=> 2 acetyl-CoA(4-) in the intracellular. Acetyl-CoA:acetyl-CoA C-acetyltransferase (EC 2.3.1.16, 2.3.1.9), encoded by SSPA2689.
- dihydrolipoylprotein + acetyl-CoA(4-) <=> CoA + [Dihydrolipoyllysine-residue acetyltransferase] S-acetyldihydrolipoyllysine in the intracellular. acetyl-CoA:enzyme N6-(dihydrolipoyl)lysine S-acetyltransferase (EC 2.3.1.12), encoded by SSPA0153 or SSPA0152 or SSPA0154.
- H(+) + [Dihydrolipoyllysine-residue acetyltransferase] S-acetyldihydrolipoyllysine + Thiamine diphosphate <=> 2-Hydroxyethyl-ThPP + Enzyme N6-(lipoyl)lysine in the intracellular. R03270 (EC 1.2.4.1), encoded by SSPA0152 or SSPA0153 or SSPA0154.
- H(+) + H(+) + pyruvate + Thiamine diphosphate <=> CO(2) + 2-Hydroxyethyl-ThPP in the intracellular. pyruvate:thiamin diphosphate acetaldehydetransferase (decarboxylating) (EC 1.2.4.1, 2.2.1.6, 4.1.1.1), encoded by SSPA0152 or SSPA0114 or SSPA0115 or SSPA3403 or SSPA3404 or SSPA3485 or SSPA3486 or SSPA0153 or SSPA0154 or MetaCyc_GH9O_188_MONOMER or MetaCyc_GH9O_2586_MONOMER.
- CO(2) + ADP + phosphoenolpyruvate <=> ATP + oxaloacetate in the intracellular. ATP:oxaloacetate carboxy-lyase (transphosphorylating;phosphoenolpyruvate-forming) (EC 4.1.1.49), encoded by SSPA3140 or SSPA3683 or MetaCyc_GH9O_4345_MONOMER or MetaCyc_GH9O_5094_MONOMER.
- H(+) + NADH(2-) + oxaloacetate <=> NAD(+) + (S)-malate in the intracellular. (S)-malate:NAD+ oxidoreductase (EC 1.1.1.299, 1.1.1.37, 1.1.1.38), encoded by SSPA3012.
- H2O + fumarate(2-) <=> (S)-malate in the intracellular. (S)-malate hydro-lyase (fumarate-forming) (EC 4.2.1.2), encoded by SSPA1287 or SSPA1288 or SSPA3825 or MetaCyc_GH9O_1847_MONOMER or MetaCyc_GH9O_2758_MONOMER.
- NAD(+) + (S)-malate <=> NADH(2-) + CO(2) + pyruvate in the intracellular. (S)-malate:NAD+ oxidoreductase (decarboxylating) (EC 1.1.1.38, 1.1.1.39, 1.1.1.40, 4.1.1.3), encoded by SSPA1210 or SSPA0371 or MetaCyc_GH9O_479_MONOMER or MetaCyc_GH9O_1730_MONOMER or MetaCyc_GH9O_4175_MONOMER.
- H(+) + oxaloacetate + phosphate <=> CO(2) + H2O + phosphoenolpyruvate in the intracellular. phosphate:oxaloacetate carboxy-lyase (adding phosphate;phosphoenolpyruvate-forming) (EC 4.1.1.31), encoded by SSPA3683 or SSPA3140.
- H(+) + oxaloacetate <=> CO(2) + pyruvate in the intracellular. oxaloacetate carboxy-lyase (pyruvate-forming) (EC 1.1.1.38, 1.1.1.40, 4.1.1.-, 4.1.1.3), encoded by SSPA0051 or SSPA0052 or SSPA0054 or SSPA3005 or SSPA3006 or SSPA3007 or MetaCyc_GH9O_65_MONOMER or MetaCyc_GH9O_66_MONOMER or MetaCyc_GH9O_2752_MONOMER or MetaCyc_GH9O_2753_MONOMER or MetaCyc_GH9O_4168_MONOMER or MetaCyc_GH9O_4169_MONOMER.
- CO(2) + pyruvate + NADPH <=> NADP(+) + (S)-malate in the intracellular. (S)-Malate:NADP+ oxidoreductase(oxaloacetate-decarboxylating) (EC 1.1.1.38, 1.1.1.39, 1.1.1.40, 4.1.1.3), encoded by SSPA0371 or MetaCyc_GH9O_479_MONOMER or MetaCyc_GH9O_1730_MONOMER or MetaCyc_GH9O_4175_MONOMER.
- H2O + acetyl-CoA(4-) + glyoxylate <=> H(+) + CoA + (S)-malate in the intracellular. acetyl-CoA:glyoxylate C-acetyltransferase (thioester-hydrolysing, carboxymethyl-forming) (EC 2.3.3.9, 4.1.3.2), encoded by SSPA3731 or MetaCyc_GH9O_5165_MONOMER.
- pyruvate + (S)-malate <=> (S)-lactate + oxaloacetate in the intracellular. (S)-Lactate:oxaloacetate oxidoreductase (EC 1.1.99.7), encoded by SSPA3309.
- 2 H(+) + pyruvate + 2 ferrocytochrome c <=> (S)-lactate + 2 ferricytochrome c in the intracellular. (S)-Lactate:ferricytochrome-c 2-oxidoreductase (EC 1.1.2.3), encoded by SSPA3309.
- H(+) + NADH(2-) + pyruvate <=> (S)-lactate + NAD(+) in the intracellular. (S)-Lactate:NAD+ oxidoreductase (EC 1.1.1.27), encoded by SSPA3309 or MetaCyc_GH9O_4579_MONOMER.
- H2O + (S)-lactaldehyde + NAD(+) <=> 2 H(+) + NADH(2-) + (S)-lactate in the intracellular. (S)-lactaldehyde:NAD+ oxidoreductase (EC 1.2.1.-, 1.2.1.21, 1.2.1.22), encoded by MetaCyc_GH9O_3459_MONOMER.
- H(+) + NADH(2-) + Enzyme N6-(lipoyl)lysine <=> dihydrolipoylprotein + NAD(+) in the intracellular. enzyme N6-(dihydrolipoyl)lysine:NAD+ oxidoreductase (EC 1.8.1.4), encoded by SSPA0154 or SSPA1868 or SSPA1869 or SSPA0152 or SSPA0153.
- H(+) + NADH(2-) + acetyl-CoA(4-) <=> CoA + acetaldehyde + NAD(+) in the intracellular. acetaldehyde:NAD+ oxidoreductase (CoA-acetylating) (EC 1.2.1.10), encoded by SSPA0379 or SSPA1048 or MetaCyc_GH9O_1491_MONOMER.
- H2O + acetaldehyde + NAD(+) <=> 2 H(+) + NADH(2-) + acetate in the intracellular. Acetaldehyde:NAD+ oxidoreductase (EC 1.17.1.4, 1.2.1.18, 1.2.1.19, 1.2.1.21, 1.2.1.22, 1.2.1.24, 1.2.1.28, 1.2.1.3, 1.2.1.31, 1.2.1.32, 1.2.1.36, 1.2.1.39, 1.2.1.41, 1.2.1.46, 1.2.1.47, 1.2.1.48, 1.2.1.5, 1.2.1.69, 1.2.1.8, 1.5.1.12), no gene assigned.
- acetyl phosphate(2-) + ADP <=> acetate + ATP in the intracellular. ATP:acetate phosphotransferase (EC 2.7.2.1, 2.7.2.15), encoded by SSPA0491 or SSPA0761 or MetaCyc_GH9O_635_MONOMER or MetaCyc_GH9O_4035_MONOMER.
- H2O + pyruvate + Ubiquinone <=> CO(2) + acetate + Ubiquinol in the intracellular. pyruvate:ubiquinone oxidoreductase (EC 1.2.5.1), encoded by SSPA1734.
- H(+) + acetate + ATP <=> diphosphate(3-) + acetyl AMP in the intracellular. ATP:acetate adenylyltransferase (EC 6.2.1.1), encoded by SSPA3799.
- H(+) + AMP + acetyl-CoA(4-) <=> CoA + acetyl AMP in the intracellular. acetyl adenylate:CoA acetyltransferase (EC 6.2.1.1), encoded by SSPA3799.
- acetyl phosphate(2-) + phosphate <=> diphosphate(3-) + acetate in the intracellular. diphosphate:acetate phosphotransferase (EC 2.7.2.12), encoded by SSPA0491 or SSPA0761.
- H2O + acetyl phosphate(2-) <=> H(+) + acetate + phosphate in the intracellular. Acetyl phosphate phosphohydrolase (EC 3.6.1.7), encoded by SSPA1641.
- CoA + acetate + ATP <=> acetyl-CoA(4-) + ADP + phosphate in the intracellular. Acetate:CoA ligase (ADP-forming) (EC 6.2.1.13), encoded by SSPA3799 or MetaCyc_GH9O_5259_MONOMER.
- H2O + acetyl-CoA(4-) + 3-methyl-2-oxobutanoate <=> H(+) + CoA + (2S)-2-isopropylmalate(2-) in the intracellular. acetyl-CoA:3-methyl-2-oxobutanoate C-acetyltransferase (thioester-hydrolysing, carboxymethyl-forming) (EC 2.3.3.13, 4.1.3.12), encoded by SSPA0111 or MetaCyc_GH9O_142_MONOMER.
- CoA + acetyl phosphate(2-) <=> acetyl-CoA(4-) + phosphate in the intracellular. acetyl-CoA:phosphate acetyltransferase (EC 2.3.1.8), encoded by SSPA0490 or SSPA0376 or MetaCyc_GH9O_484_MONOMER or MetaCyc_GH9O_634_MONOMER.
- CoA + pyruvate <=> acetyl-CoA(4-) + formate in the intracellular. Acetyl-CoA:formate C-acetyltransferase (EC 1.97.1.4, 2.3.1.54), encoded by SSPA1697 or SSPA1782 or SSPA2904 or SSPA0152 or SSPA0153 or SSPA0154 or MetaCyc_GH9O_5087_MONOMER.
- H(+) + malonyl-CoA(5-) + ADP + phosphate <=> acetyl-CoA(4-) + ATP + bicarbonate in the intracellular. Acetyl-CoA:carbon-dioxide ligase (ADP-forming) (EC 6.4.1.2), encoded by SSPA0231 or SSPA0462 or SSPA3032 or SSPA3033.
- pyruvate + ATP + bicarbonate <=> H(+) + oxaloacetate + ADP + phosphate in the intracellular. Pyruvate:carbon-dioxide ligase (ADP-forming) (EC 6.4.1.1), encoded by SSPA0051 or SSPA0052 or SSPA0054 or SSPA3005 or SSPA3006 or SSPA3007.
- H(+) + oxaloacetate + GTP <=> CO(2) + GDP(2-) + phosphoenolpyruvate in the intracellular. GTP:oxaloacetate carboxy-lyase (adding GTP;phosphoenolpyruvate-forming) (EC 4.1.1.32), encoded by SSPA3140 or SSPA3683 or MetaCyc_GH9O_4345_MONOMER or MetaCyc_GH9O_5094_MONOMER.
- H(+) + CO(2) + reduced ferredoxin + acetyl-CoA(4-) <=> CoA + oxidized ferredoxin + pyruvate in the intracellular. pyruvate:ferredoxin 2-oxidoreductase (CoA-acetylating) (EC 1.2.7.-, 1.2.7.1), encoded by SSPA0152 or SSPA0153 or SSPA0154 or SSPA1697 or SSPA1782 or SSPA2904 or SSPA1145.
- pyruvate + ATP <=> H(+) + ADP + phosphoenolpyruvate in the intracellular. ATP:pyruvate 2-O-phosphotransferase (EC 2.7.1.40), encoded by SSPA0915 or SSPA1371 or SSPA0321 or SSPA1386 or MetaCyc_GH9O_1276_MONOMER or MetaCyc_GH9O_1948_MONOMER.
- H2O + pyruvate + ATP <=> 2 H(+) + AMP + phosphoenolpyruvate + phosphate in the intracellular. ATP:pyruvate,water phosphotransferase (EC 2.7.9.2), encoded by SSPA1386 or SSPA0915 or SSPA1371 or MetaCyc_GH9O_1982_MONOMER.
- pyruvate + ribonucleoside triphosphate <=> ribonucleoside diphosphate + phosphoenolpyruvate in the intracellular. NTP:pyruvate O2-phosphotransferase (EC 2.7.1.40), encoded by SSPA0915 or SSPA1371 or SSPA1386.
- H(+) + CO(2) + phosphoenolpyruvate + IDP <=> ITP(3-) + oxaloacetate in the intracellular. ITP:oxaloacetate carboxy-lyase (adding ITP; phosphoenolpyruvate-forming) (EC 4.1.1.32, 4.1.1.49), encoded by SSPA3140 or SSPA3683.
- H(+) + oxaloacetate + NADPH <=> NADP(+) + (S)-malate in the intracellular. (S)-malate:NADP+ oxidoreductase (EC 1.1.1.299, 1.1.1.82), encoded by SSPA3012 or MetaCyc_GH9O_1730_MONOMER or MetaCyc_GH9O_4175_MONOMER.
- CO(2) + phosphoenolpyruvate + phosphate <=> diphosphate(3-) + oxaloacetate in the intracellular. diphosphate:oxaloacetate carboxy-lyase (transphosphorylating;phosphoenolpyruvate-forming) (EC 4.1.1.38), encoded by MetaCyc_GH9O_4345_MONOMER or MetaCyc_GH9O_5094_MONOMER.
- H(+) + NADH(2-) + pyruvate <=> (R)-lactate + NAD(+) in the intracellular. (R)-Lactate:NAD+ oxidoreductase (EC 1.1.1.28), encoded by SSPA0643 or SSPA1148 or MetaCyc_GH9O_850_MONOMER or MetaCyc_GH9O_1622_MONOMER.
- H(+) + (R)-lactate + glutathione <=> (R)-S-lactoylglutathionate(1-) + H2O in the intracellular. (R)-S-Lactoylglutathione hydrolase (EC 3.1.2.6), encoded by SSPA2339 or MetaCyc_GH9O_3345_MONOMER.
- methylglyoxal + glutathione <=> (R)-S-lactoylglutathionate(1-) in the intracellular. (R)-S-Lactoylglutathione methylglyoxal-lyase (isomerizing) (EC 4.4.1.5), encoded by SSPA1318 or MetaCyc_GH9O_1883_MONOMER.
- H(+) + NADH(2-) + methylglyoxal <=> NAD(+) + (R)-lactaldehyde in the intracellular. (R)-Lactaldehyde:NAD+ oxidoreductase (EC 1.1.1.21, 1.1.1.78, 1.1.1.79), encoded by SSPA1596.
- succinate(2-) + Ubiquinone <=> Ubiquinol + fumarate(2-) in the intracellular. Succinate:ubiquinone oxidoreductase (EC 1.3.5.1), encoded by SSPA1870 or SSPA1871 or SSPA1872 or SSPA1873 or SSPA3861 or SSPA3862 or SSPA3863 or SSPA3864.

Genes: SSPA0152, SSPA0114, SSPA0115, SSPA3403, SSPA3404, SSPA3485, SSPA3486, SSPA0153, SSPA0154, MetaCyc_GH9O_188_MONOMER, MetaCyc_GH9O_2586_MONOMER, SSPA0915, SSPA1371, SSPA0321, SSPA1386, MetaCyc_GH9O_1276_MONOMER, MetaCyc_GH9O_1948_MONOMER, SSPA1868, SSPA1869, SSPA3140, SSPA3683, MetaCyc_GH9O_4345_MONOMER, MetaCyc_GH9O_5094_MONOMER, SSPA1287, SSPA1288, SSPA3825, MetaCyc_GH9O_1847_MONOMER, MetaCyc_GH9O_2758_MONOMER, SSPA3012, SSPA2689, SSPA0111, MetaCyc_GH9O_142_MONOMER, SSPA0379, SSPA1048, MetaCyc_GH9O_1491_MONOMER, SSPA0490, SSPA0376, MetaCyc_GH9O_484_MONOMER, MetaCyc_GH9O_634_MONOMER, SSPA0491, SSPA0761, MetaCyc_GH9O_635_MONOMER, MetaCyc_GH9O_4035_MONOMER, MetaCyc_GH9O_1982_MONOMER, SSPA1318, MetaCyc_GH9O_1883_MONOMER, SSPA0643, SSPA1148, MetaCyc_GH9O_850_MONOMER, MetaCyc_GH9O_1622_MONOMER, SSPA2339, MetaCyc_GH9O_3345_MONOMER, SSPA0051, SSPA0052, SSPA0054, SSPA3005, SSPA3006, SSPA3007, MetaCyc_GH9O_65_MONOMER, MetaCyc_GH9O_66_MONOMER, MetaCyc_GH9O_2752_MONOMER, MetaCyc_GH9O_2753_MONOMER, MetaCyc_GH9O_4168_MONOMER, MetaCyc_GH9O_4169_MONOMER, SSPA1210, SSPA0371, MetaCyc_GH9O_479_MONOMER, MetaCyc_GH9O_1730_MONOMER, MetaCyc_GH9O_4175_MONOMER, SSPA1697, SSPA1782, SSPA2904, MetaCyc_GH9O_5087_MONOMER, SSPA3731, MetaCyc_GH9O_5165_MONOMER, SSPA3309, SSPA1734, SSPA3799, SSPA0231, SSPA0462, SSPA3032, SSPA3033, SSPA1596, SSPA1641, MetaCyc_GH9O_4579_MONOMER, SSPA1145, MetaCyc_GH9O_5259_MONOMER, SSPA1870, SSPA1871, SSPA1872, SSPA1873, SSPA3861, SSPA3862, SSPA3863, SSPA3864, MetaCyc_GH9O_3459_MONOMER